Caprolactam degradation in Danio rerio
Subsystem of Path2Models BMID000000142036, a genome-scale metabolic model of Danio rerio. It holds 2 reactions and 5 genes.
The model assigns no subsystems; reactions are grouped by the KEGG pathway of their KEGG reaction, so a group may be only a fragment of its pathway. Arrows are two-way because the pipeline did not curate directions.

1. (3S)-3-hydroxyacyl-CoA hydro-lyase (MNXR60329_i), EC 4.2.1.17
   H2O + 2,3-didehydroadipoyl-CoA ⇌ 3-hydroxyadipyl-CoA  (intracellular)
   Genes: ehhadh or echs1 or hadhaa or hadhab

2. (S)-3-hydroxyacyl-CoA:NAD+ oxidoreductase (MNXR60328_i), EC 1.1.1.157, 1.1.1.35
   H(+) + NADH(2-) + 3-oxoadipyl-CoA(5-) ⇌ 3-hydroxyadipyl-CoA + NAD(+)  (intracellular)
   Genes: ehhadh or hadh